A KEGG organism pathway
Organism: Vibrio europaeus (Prokaryotes > Bacteria > other Gammaproteobacteria > Vibrio)
The steps and any description are KEGG's general ones. This genome's genes are matched to them by orthology.

Reaction sequence 1
(1) Acetyl-[acyl-carrier protein] + Malonyl-[acyl-carrier protein] => Acetoacetyl-[acp]. Acetyl-[acyl-carrier protein] + Malonyl-[acyl-carrier protein] <=> Acetoacetyl-[acp] + CO2 + Acyl-carrier protein (R04355, EC 2.3.1.179, 2.3.1.41). Catalysed by 3-oxoacyl-[acyl-carrier-protein] synthase I: IXK98_02895, fabB (IXK98_13030); 3-oxoacyl-[acyl-carrier-protein] synthase II: IXK98_02910, fabF (IXK98_18990).
(2) Acetoacetyl-[acp] => (3R)-3-Hydroxybutanoyl-[acyl-carrier protein]. (3R)-3-Hydroxybutanoyl-[acyl-carrier protein] + NADP+ <=> Acetoacetyl-[acp] + NADPH + H+ (R04533, EC 1.1.1.100). Catalysed by 3-oxoacyl-[acyl-carrier protein] reductase: IXK98_02405, fabG (IXK98_02905), IXK98_06945, fabG (IXK98_19000).
(3) (3R)-3-Hydroxybutanoyl-[acyl-carrier protein] => But-2-enoyl-[acyl-carrier protein]. (3R)-3-Hydroxybutanoyl-[acyl-carrier protein] <=> But-2-enoyl-[acyl-carrier protein] + H2O (R04428, EC 4.2.1.59). Catalysed by 3-hydroxyacyl-[acyl-carrier protein] dehydratase / trans-2-decenoyl-[acyl-carrier protein] isomerase: fabA (IXK98_15895); 3-hydroxyacyl-[acyl-carrier-protein] dehydratase: fabZ (IXK98_20630).
(4) But-2-enoyl-[acyl-carrier protein] => Butyryl-[acp]. Butyryl-[acp] + NAD+ <=> But-2-enoyl-[acyl-carrier protein] + NADH + H+ (R04429, EC 1.3.1.9). Catalysed by enoyl-[acyl-carrier protein] reductase / trans-2-enoyl-CoA reductase (NAD+): IXK98_07950, IXK98_14030.
(5) Butyryl-[acp] + Malonyl-[acyl-carrier protein] => 3-Oxohexanoyl-[acp]. Butyryl-[acp] + Malonyl-[acyl-carrier protein] <=> 3-Oxohexanoyl-[acp] + CO2 + Acyl-carrier protein (R04952, EC 2.3.1.179, 2.3.1.41). Catalysed by 3-oxoacyl-[acyl-carrier-protein] synthase I: IXK98_02895, fabB; 3-oxoacyl-[acyl-carrier-protein] synthase II: IXK98_02910, fabF.
(6) 3-Oxohexanoyl-[acp] => (3R)-3-Hydroxyhexanoyl-[acyl-carrier protein]. (3R)-3-Hydroxyhexanoyl-[acyl-carrier protein] + NADP+ <=> 3-Oxohexanoyl-[acp] + NADPH + H+ (R04953, EC 1.1.1.100). Catalysed by 3-oxoacyl-[acyl-carrier protein] reductase: IXK98_02405, fabG, IXK98_06945.
(7) (3R)-3-Hydroxyhexanoyl-[acyl-carrier protein] => trans-Hex-2-enoyl-[acp]. (3R)-3-Hydroxyhexanoyl-[acyl-carrier protein] <=> trans-Hex-2-enoyl-[acp] + H2O (R04954, EC 4.2.1.59). Catalysed by 3-hydroxyacyl-[acyl-carrier protein] dehydratase / trans-2-decenoyl-[acyl-carrier protein] isomerase: fabA; 3-hydroxyacyl-[acyl-carrier-protein] dehydratase: fabZ.
(8) trans-Hex-2-enoyl-[acp] => Hexanoyl-[acp]. Hexanoyl-[acp] + NAD+ <=> trans-Hex-2-enoyl-[acp] + NADH + H+ (R04955, EC 1.3.1.9). Catalysed by enoyl-[acyl-carrier protein] reductase / trans-2-enoyl-CoA reductase (NAD+): IXK98_07950, IXK98_14030.
(9) Hexanoyl-[acp] + Malonyl-[acyl-carrier protein] => 3-Oxooctanoyl-[acp]. Hexanoyl-[acp] + Malonyl-[acyl-carrier protein] <=> 3-Oxooctanoyl-[acp] + CO2 + Acyl-carrier protein (R04957, EC 2.3.1.179, 2.3.1.41). Catalysed by 3-oxoacyl-[acyl-carrier-protein] synthase I: IXK98_02895, fabB; 3-oxoacyl-[acyl-carrier-protein] synthase II: IXK98_02910, fabF.
(10) 3-Oxooctanoyl-[acp] => (3R)-3-Hydroxyoctanoyl-[acyl-carrier protein]. (3R)-3-Hydroxyoctanoyl-[acyl-carrier protein] + NADP+ <=> 3-Oxooctanoyl-[acp] + NADPH + H+ (R04536, EC 1.1.1.100). Catalysed by 3-oxoacyl-[acyl-carrier protein] reductase: IXK98_02405, fabG, IXK98_06945.
(11) (3R)-3-Hydroxyoctanoyl-[acyl-carrier protein] => trans-Oct-2-enoyl-[acp]. (3R)-3-Hydroxyoctanoyl-[acyl-carrier protein] <=> trans-Oct-2-enoyl-[acp] + H2O (R04537, EC 4.2.1.59). Catalysed by 3-hydroxyacyl-[acyl-carrier protein] dehydratase / trans-2-decenoyl-[acyl-carrier protein] isomerase: fabA; 3-hydroxyacyl-[acyl-carrier-protein] dehydratase: fabZ.
(12) trans-Oct-2-enoyl-[acp] => Octanoyl-[acp]. Octanoyl-[acp] + NAD+ <=> trans-Oct-2-enoyl-[acp] + NADH + H+ (R04958, EC 1.3.1.9). Catalysed by enoyl-[acyl-carrier protein] reductase / trans-2-enoyl-CoA reductase (NAD+): IXK98_07950, IXK98_14030.
(13) Octanoyl-[acp] + Malonyl-[acyl-carrier protein] => 3-Oxodecanoyl-[acp]. Octanoyl-[acp] + Malonyl-[acyl-carrier protein] <=> 3-Oxodecanoyl-[acp] + CO2 + Acyl-carrier protein (R04960, EC 2.3.1.179, 2.3.1.41). Catalysed by 3-oxoacyl-[acyl-carrier-protein] synthase I: IXK98_02895, fabB; 3-oxoacyl-[acyl-carrier-protein] synthase II: IXK98_02910, fabF.
(14) 3-Oxodecanoyl-[acp] => (3R)-3-Hydroxydecanoyl-[acyl-carrier protein]. (3R)-3-Hydroxydecanoyl-[acyl-carrier protein] + NADP+ <=> 3-Oxodecanoyl-[acp] + NADPH (R04534, EC 1.1.1.100). Catalysed by 3-oxoacyl-[acyl-carrier protein] reductase: IXK98_02405, fabG, IXK98_06945.
(15) (3R)-3-Hydroxydecanoyl-[acyl-carrier protein] => trans-Dec-2-enoyl-[acp]. (3R)-3-Hydroxydecanoyl-[acyl-carrier protein] <=> trans-Dec-2-enoyl-[acp] + H2O (R04535, EC 4.2.1.59). Catalysed by 3-hydroxyacyl-[acyl-carrier protein] dehydratase / trans-2-decenoyl-[acyl-carrier protein] isomerase: fabA; 3-hydroxyacyl-[acyl-carrier-protein] dehydratase: fabZ.
(16) trans-Dec-2-enoyl-[acp] => Decanoyl-[acp]. Decanoyl-[acp] + NAD+ <=> trans-Dec-2-enoyl-[acp] + NADH + H+ (R04961, EC 1.3.1.9). Catalysed by enoyl-[acyl-carrier protein] reductase / trans-2-enoyl-CoA reductase (NAD+): IXK98_07950, IXK98_14030.
(17) Decanoyl-[acp] + Malonyl-[acyl-carrier protein] => 3-Oxododecanoyl-[acp]. Decanoyl-[acp] + Malonyl-[acyl-carrier protein] <=> 3-Oxododecanoyl-[acp] + CO2 + Acyl-carrier protein (R04963, EC 2.3.1.179, 2.3.1.41). Catalysed by 3-oxoacyl-[acyl-carrier-protein] synthase I: IXK98_02895, fabB; 3-oxoacyl-[acyl-carrier-protein] synthase II: IXK98_02910, fabF.
(18) 3-Oxododecanoyl-[acp] => (3R)-3-Hydroxydodecanoyl-[acyl-carrier protein]. (3R)-3-Hydroxydodecanoyl-[acyl-carrier protein] + NADP+ <=> 3-Oxododecanoyl-[acp] + NADPH + H+ (R04964, EC 1.1.1.100). Catalysed by 3-oxoacyl-[acyl-carrier protein] reductase: IXK98_02405, fabG, IXK98_06945.
(19) (3R)-3-Hydroxydodecanoyl-[acyl-carrier protein] => trans-Dodec-2-enoyl-[acp]. (3R)-3-Hydroxydodecanoyl-[acyl-carrier protein] <=> trans-Dodec-2-enoyl-[acp] + H2O (R04965, EC 4.2.1.59). Catalysed by 3-hydroxyacyl-[acyl-carrier protein] dehydratase / trans-2-decenoyl-[acyl-carrier protein] isomerase: fabA; 3-hydroxyacyl-[acyl-carrier-protein] dehydratase: fabZ.
(20) trans-Dodec-2-enoyl-[acp] => Dodecanoyl-[acyl-carrier protein]. Dodecanoyl-[acyl-carrier protein] + NAD+ <=> trans-Dodec-2-enoyl-[acp] + NADH + H+ (R04724, EC 1.3.1.9). Catalysed by enoyl-[acyl-carrier protein] reductase / trans-2-enoyl-CoA reductase (NAD+): IXK98_07950, IXK98_14030.
(21) Dodecanoyl-[acyl-carrier protein] + Malonyl-[acyl-carrier protein] => 3-Oxotetradecanoyl-[acp]. Dodecanoyl-[acyl-carrier protein] + Malonyl-[acyl-carrier protein] <=> 3-Oxotetradecanoyl-[acp] + CO2 + Acyl-carrier protein (R04726, EC 2.3.1.179, 2.3.1.41). Catalysed by 3-oxoacyl-[acyl-carrier-protein] synthase I: IXK98_02895, fabB; 3-oxoacyl-[acyl-carrier-protein] synthase II: IXK98_02910, fabF.
(22) 3-Oxotetradecanoyl-[acp] => (3R)-3-Hydroxytetradecanoyl-[acyl-carrier protein]. (3R)-3-Hydroxytetradecanoyl-[acyl-carrier protein] + NADP+ <=> 3-Oxotetradecanoyl-[acp] + NADPH + H+ (R04566, EC 1.1.1.100). Catalysed by 3-oxoacyl-[acyl-carrier protein] reductase: IXK98_02405, fabG, IXK98_06945.
(23) (3R)-3-Hydroxytetradecanoyl-[acyl-carrier protein] => trans-Tetradec-2-enoyl-[acp]. (3R)-3-Hydroxytetradecanoyl-[acyl-carrier protein] <=> trans-Tetradec-2-enoyl-[acp] + H2O (R04568, EC 4.2.1.59). Catalysed by 3-hydroxyacyl-[acyl-carrier protein] dehydratase / trans-2-decenoyl-[acyl-carrier protein] isomerase: fabA; 3-hydroxyacyl-[acyl-carrier-protein] dehydratase: fabZ.
(24) trans-Tetradec-2-enoyl-[acp] => Tetradecanoyl-[acp]. Tetradecanoyl-[acp] + NAD+ <=> trans-Tetradec-2-enoyl-[acp] + NADH + H+ (R04966, EC 1.3.1.9). Catalysed by enoyl-[acyl-carrier protein] reductase / trans-2-enoyl-CoA reductase (NAD+): IXK98_07950, IXK98_14030.
(25) Tetradecanoyl-[acp] + Malonyl-[acyl-carrier protein] => 3-Oxohexadecanoyl-[acp]. Tetradecanoyl-[acp] + Malonyl-[acyl-carrier protein] <=> 3-Oxohexadecanoyl-[acp] + CO2 + Acyl-carrier protein (R04968, EC 2.3.1.179, 2.3.1.41). Catalysed by 3-oxoacyl-[acyl-carrier-protein] synthase I: IXK98_02895, fabB; 3-oxoacyl-[acyl-carrier-protein] synthase II: IXK98_02910, fabF.
(26) 3-Oxohexadecanoyl-[acp] => (3R)-3-Hydroxypalmitoyl-[acyl-carrier protein]. (3R)-3-Hydroxypalmitoyl-[acyl-carrier protein] + NADP+ <=> 3-Oxohexadecanoyl-[acp] + NADPH + H+ (R04543, EC 1.1.1.100). Catalysed by 3-oxoacyl-[acyl-carrier protein] reductase: IXK98_02405, fabG, IXK98_06945.
(27) (3R)-3-Hydroxypalmitoyl-[acyl-carrier protein] => trans-Hexadec-2-enoyl-[acp]. (3R)-3-Hydroxypalmitoyl-[acyl-carrier protein] <=> trans-Hexadec-2-enoyl-[acp] + H2O (R04544, EC 4.2.1.59). Catalysed by 3-hydroxyacyl-[acyl-carrier protein] dehydratase / trans-2-decenoyl-[acyl-carrier protein] isomerase: fabA; 3-hydroxyacyl-[acyl-carrier-protein] dehydratase: fabZ.
(28) trans-Hexadec-2-enoyl-[acp] => Hexadecanoyl-[acp]. Hexadecanoyl-[acp] + NAD+ <=> trans-Hexadec-2-enoyl-[acp] + NADH + H+ (R04969, EC 1.3.1.9). Catalysed by enoyl-[acyl-carrier protein] reductase / trans-2-enoyl-CoA reductase (NAD+): IXK98_07950, IXK98_14030.

Reaction sequence 2 (genes listed for only part of it)
(1) Palmitoyl-CoA => trans-Hexadec-2-enoyl-CoA. Palmitoyl-CoA + FAD <=> trans-Hexadec-2-enoyl-CoA + FADH2 (R01279, EC 1.3.99.-). Catalysed by acyl-CoA dehydrogenase: IXK98_14025.
(2) trans-Hexadec-2-enoyl-CoA <=> (S)-3-Hydroxyhexadecanoyl-CoA. (S)-3-Hydroxyhexadecanoyl-CoA <=> trans-Hexadec-2-enoyl-CoA + H2O (R04738, EC 4.2.1.17). Catalysed by 3-hydroxyacyl-CoA dehydrogenase / enoyl-CoA hydratase / 3-hydroxybutyryl-CoA epimerase: fadJ (IXK98_13285); 3-hydroxyacyl-CoA dehydrogenase / enoyl-CoA hydratase / 3-hydroxybutyryl-CoA epimerase / enoyl-CoA isomerase: fadB (IXK98_08570).
(3) (S)-3-Hydroxyhexadecanoyl-CoA <=> 3-Oxopalmitoyl-CoA. (S)-3-Hydroxyhexadecanoyl-CoA + NAD+ <=> 3-Oxopalmitoyl-CoA + NADH + H+ (R04737, EC 1.1.1.35). Catalysed by 3-hydroxyacyl-CoA dehydrogenase / enoyl-CoA hydratase / 3-hydroxybutyryl-CoA epimerase: fadJ; 3-hydroxyacyl-CoA dehydrogenase / enoyl-CoA hydratase / 3-hydroxybutyryl-CoA epimerase / enoyl-CoA isomerase: fadB.
(4) 3-Oxopalmitoyl-CoA <=> Tetradecanoyl-CoA + Acetyl-CoA. Tetradecanoyl-CoA + Acetyl-CoA <=> CoA + 3-Oxopalmitoyl-CoA (R03991, EC 2.3.1.16). Catalysed by acetyl-CoA acyltransferase: fadA (IXK98_08575), fadI (IXK98_13280).
(5) Tetradecanoyl-CoA => trans-Tetradec-2-enoyl-CoA. Tetradecanoyl-CoA + FAD <=> trans-Tetradec-2-enoyl-CoA + FADH2 (R03990, EC 1.3.99.-). Catalysed by acyl-CoA dehydrogenase: IXK98_14025.
(6) trans-Tetradec-2-enoyl-CoA <=> (S)-3-Hydroxytetradecanoyl-CoA. (S)-3-Hydroxytetradecanoyl-CoA <=> trans-Tetradec-2-enoyl-CoA + H2O (R04740, EC 4.2.1.17). Catalysed by 3-hydroxyacyl-CoA dehydrogenase / enoyl-CoA hydratase / 3-hydroxybutyryl-CoA epimerase: fadJ; 3-hydroxyacyl-CoA dehydrogenase / enoyl-CoA hydratase / 3-hydroxybutyryl-CoA epimerase / enoyl-CoA isomerase: fadB.
(7) (S)-3-Hydroxytetradecanoyl-CoA <=> 3-Oxotetradecanoyl-CoA. (S)-3-Hydroxytetradecanoyl-CoA + NAD+ <=> 3-Oxotetradecanoyl-CoA + NADH (R04739, EC 1.1.1.35). Catalysed by 3-hydroxyacyl-CoA dehydrogenase / enoyl-CoA hydratase / 3-hydroxybutyryl-CoA epimerase: fadJ; 3-hydroxyacyl-CoA dehydrogenase / enoyl-CoA hydratase / 3-hydroxybutyryl-CoA epimerase / enoyl-CoA isomerase: fadB.
(8) 3-Oxotetradecanoyl-CoA <=> Lauroyl-CoA + Acetyl-CoA. Lauroyl-CoA + Acetyl-CoA <=> CoA + 3-Oxotetradecanoyl-CoA (R03858, EC 2.3.1.16). Catalysed by acetyl-CoA acyltransferase: fadA, fadI.
(9) Lauroyl-CoA => 2-trans-Dodecenoyl-CoA. Lauroyl-CoA + FAD <=> 2-trans-Dodecenoyl-CoA + FADH2 (R03857, EC 1.3.99.-). Catalysed by acyl-CoA dehydrogenase: IXK98_14025.
(10) 2-trans-Dodecenoyl-CoA <=> (S)-3-Hydroxydodecanoyl-CoA. (S)-3-Hydroxydodecanoyl-CoA <=> 2-trans-Dodecenoyl-CoA + H2O (R04170, EC 4.2.1.17). Catalysed by 3-hydroxyacyl-CoA dehydrogenase / enoyl-CoA hydratase / 3-hydroxybutyryl-CoA epimerase: fadJ; 3-hydroxyacyl-CoA dehydrogenase / enoyl-CoA hydratase / 3-hydroxybutyryl-CoA epimerase / enoyl-CoA isomerase: fadB.
(11) (S)-3-Hydroxydodecanoyl-CoA <=> 3-Oxododecanoyl-CoA. (S)-3-Hydroxydodecanoyl-CoA + NAD+ <=> 3-Oxododecanoyl-CoA + NADH + H+ (R04741, EC 1.1.1.35). Catalysed by 3-hydroxyacyl-CoA dehydrogenase / enoyl-CoA hydratase / 3-hydroxybutyryl-CoA epimerase: fadJ; 3-hydroxyacyl-CoA dehydrogenase / enoyl-CoA hydratase / 3-hydroxybutyryl-CoA epimerase / enoyl-CoA isomerase: fadB.
(12) 3-Oxododecanoyl-CoA <=> Decanoyl-CoA + Acetyl-CoA. Decanoyl-CoA + Acetyl-CoA <=> CoA + 3-Oxododecanoyl-CoA (R04742, EC 2.3.1.16). Catalysed by acetyl-CoA acyltransferase: fadA, fadI.
(13) Decanoyl-CoA => trans-Dec-2-enoyl-CoA. Decanoyl-CoA + FAD <=> trans-Dec-2-enoyl-CoA + FADH2 (R04754, EC 1.3.99.-). Catalysed by acyl-CoA dehydrogenase: IXK98_14025.
(14) trans-Dec-2-enoyl-CoA <=> (S)-Hydroxydecanoyl-CoA. (S)-Hydroxydecanoyl-CoA <=> trans-Dec-2-enoyl-CoA + H2O (R04744, EC 4.2.1.17). Catalysed by 3-hydroxyacyl-CoA dehydrogenase / enoyl-CoA hydratase / 3-hydroxybutyryl-CoA epimerase: fadJ; 3-hydroxyacyl-CoA dehydrogenase / enoyl-CoA hydratase / 3-hydroxybutyryl-CoA epimerase / enoyl-CoA isomerase: fadB.
(15) (S)-Hydroxydecanoyl-CoA <=> 3-Oxodecanoyl-CoA. Reaction R04743. No gene is listed for this step.
(16) 3-Oxodecanoyl-CoA <=> Octanoyl-CoA + Acetyl-CoA. Octanoyl-CoA + Acetyl-CoA <=> CoA + 3-Oxodecanoyl-CoA (R03778, EC 2.3.1.16). Catalysed by acetyl-CoA acyltransferase: fadA, fadI.
(17) Octanoyl-CoA => trans-Oct-2-enoyl-CoA. Octanoyl-CoA + FAD <=> trans-Oct-2-enoyl-CoA + FADH2 (R03777, EC 1.3.99.-). Catalysed by acyl-CoA dehydrogenase: IXK98_14025.
(18) trans-Oct-2-enoyl-CoA <=> (S)-3-Hydroxyoctanoyl-CoA. (S)-3-Hydroxyoctanoyl-CoA <=> trans-Oct-2-enoyl-CoA + H2O (R04746, EC 4.2.1.17). Catalysed by 3-hydroxyacyl-CoA dehydrogenase / enoyl-CoA hydratase / 3-hydroxybutyryl-CoA epimerase: fadJ; 3-hydroxyacyl-CoA dehydrogenase / enoyl-CoA hydratase / 3-hydroxybutyryl-CoA epimerase / enoyl-CoA isomerase: fadB.
(19) (S)-3-Hydroxyoctanoyl-CoA <=> 3-Oxooctanoyl-CoA. (S)-3-Hydroxyoctanoyl-CoA + NAD+ <=> 3-Oxooctanoyl-CoA + NADH + H+ (R04745, EC 1.1.1.35). Catalysed by 3-hydroxyacyl-CoA dehydrogenase / enoyl-CoA hydratase / 3-hydroxybutyryl-CoA epimerase: fadJ; 3-hydroxyacyl-CoA dehydrogenase / enoyl-CoA hydratase / 3-hydroxybutyryl-CoA epimerase / enoyl-CoA isomerase: fadB.
(20) 3-Oxooctanoyl-CoA <=> Hexanoyl-CoA + Acetyl-CoA. Hexanoyl-CoA + Acetyl-CoA <=> CoA + 3-Oxooctanoyl-CoA (R04747, EC 2.3.1.16). Catalysed by acetyl-CoA acyltransferase: fadA, fadI.
(21) Hexanoyl-CoA => trans-Hex-2-enoyl-CoA. Hexanoyl-CoA + FAD <=> trans-Hex-2-enoyl-CoA + FADH2 (R04751, EC 1.3.99.-). Catalysed by acyl-CoA dehydrogenase: IXK98_14025.
(22) trans-Hex-2-enoyl-CoA <=> (S)-Hydroxyhexanoyl-CoA. (S)-Hydroxyhexanoyl-CoA <=> trans-Hex-2-enoyl-CoA + H2O (R04749, EC 4.2.1.17). Catalysed by 3-hydroxyacyl-CoA dehydrogenase / enoyl-CoA hydratase / 3-hydroxybutyryl-CoA epimerase: fadJ; 3-hydroxyacyl-CoA dehydrogenase / enoyl-CoA hydratase / 3-hydroxybutyryl-CoA epimerase / enoyl-CoA isomerase: fadB.
(23) (S)-Hydroxyhexanoyl-CoA <=> 3-Oxohexanoyl-CoA. (S)-Hydroxyhexanoyl-CoA + NAD+ <=> 3-Oxohexanoyl-CoA + NADH + H+ (R04748, EC 1.1.1.35). Catalysed by 3-hydroxyacyl-CoA dehydrogenase / enoyl-CoA hydratase / 3-hydroxybutyryl-CoA epimerase: fadJ; 3-hydroxyacyl-CoA dehydrogenase / enoyl-CoA hydratase / 3-hydroxybutyryl-CoA epimerase / enoyl-CoA isomerase: fadB.
(24) 3-Oxohexanoyl-CoA <=> Butanoyl-CoA + Acetyl-CoA. Acetyl-CoA + Butanoyl-CoA <=> CoA + 3-Oxohexanoyl-CoA (R01177, EC 2.3.1.16, 2.3.1.9). Catalysed by acetyl-CoA C-acetyltransferase: IXK98_02400, IXK98_06915, IXK98_07680; acetyl-CoA acyltransferase: fadA, fadI.
(25) Butanoyl-CoA <=> Crotonoyl-CoA. Butanoyl-CoA + FAD <=> FADH2 + Crotonoyl-CoA (R01175, EC 1.3.99.-). Catalysed by acyl-CoA dehydrogenase: IXK98_14025.
(26) Crotonoyl-CoA <=> (S)-3-Hydroxybutanoyl-CoA. (S)-3-Hydroxybutanoyl-CoA <=> Crotonoyl-CoA + H2O (R03026, EC 4.2.1.17). Catalysed by 3-hydroxyacyl-CoA dehydrogenase / enoyl-CoA hydratase / 3-hydroxybutyryl-CoA epimerase: fadJ; 3-hydroxyacyl-CoA dehydrogenase / enoyl-CoA hydratase / 3-hydroxybutyryl-CoA epimerase / enoyl-CoA isomerase: fadB.
(27) (S)-3-Hydroxybutanoyl-CoA <=> Acetoacetyl-CoA. (S)-3-Hydroxybutanoyl-CoA + NAD+ <=> Acetoacetyl-CoA + NADH + H+ (R01975, EC 1.1.1.35). Catalysed by 3-hydroxyacyl-CoA dehydrogenase / enoyl-CoA hydratase / 3-hydroxybutyryl-CoA epimerase: fadJ; 3-hydroxyacyl-CoA dehydrogenase / enoyl-CoA hydratase / 3-hydroxybutyryl-CoA epimerase / enoyl-CoA isomerase: fadB.
(28) Acetoacetyl-CoA <=> Acetyl-CoA. 2 Acetyl-CoA <=> CoA + Acetoacetyl-CoA (R00238, EC 2.3.1.16, 2.3.1.9). Catalysed by acetyl-CoA C-acetyltransferase: IXK98_02400, IXK98_06915, IXK98_07680; acetyl-CoA acyltransferase: fadA, fadI.

Reaction sequence 3 (genes listed for only part of it)
(1) Acetyl-CoA => Malonyl-CoA. ATP + Acetyl-CoA + HCO3- <=> ADP + Orthophosphate + Malonyl-CoA (R00742, EC 6.4.1.2). Catalysed by acetyl-CoA carboxylase, biotin carboxylase subunit: accC (IXK98_09605); acetyl-CoA carboxylase carboxyl transferase subunit alpha: accA (IXK98_20605); acetyl-CoA carboxylase carboxyl transferase subunit beta: IXK98_13055, IXK98_17255; acetyl-CoA carboxylase biotin carboxyl carrier protein: IXK98_09610.
(2) Malonyl-CoA => Malonyl-[acyl-carrier protein]. Malonyl-CoA + Acyl-carrier protein <=> CoA + Malonyl-[acyl-carrier protein] (R01626, EC 2.3.1.39). Catalysed by [acyl-carrier-protein] S-malonyltransferase: fabD (IXK98_19005).
(3) From the substrate of step 1: Acetyl-CoA => Acetyl-[acyl-carrier protein]. Reaction R01624. No gene is listed for this step.
(4) Acetyl-[acyl-carrier protein] + Malonyl-[acyl-carrier protein] => Acetoacetyl-[acp]. Reaction R04355 (IXK98_02895, fabB, IXK98_02910, fabF), as in step 1 of reaction sequence 1.
* Alternative to steps 3-4: Acetyl-CoA + Malonyl-[acyl-carrier protein] => Acetoacetyl-[acp]. Acetyl-CoA + Malonyl-[acyl-carrier protein] <=> Acetoacetyl-[acp] + CoA + CO2 (R10707, EC 2.3.1.180). Catalysed by 3-oxoacyl-[acyl-carrier-protein] synthase III: IXK98_07105, IXK98_19010.

Further reactions
* Hexadecanoic acid => Palmitoyl-CoA. ATP + Hexadecanoic acid + CoA <=> AMP + Palmitoyl-CoA + Diphosphate (R01280, EC 6.2.1.3). Catalysed by long-chain-fatty-acid---CoA ligase: IXK98_11565, IXK98_13680, fadD (IXK98_19055), IXK98_21680.
* Hexadecanoyl-[acp] => 3-Oxostearoyl-[acp]. Hexadecanoyl-[acp] + Malonyl-[acyl-carrier protein] <=> 3-Oxostearoyl-[acp] + Acyl-carrier protein + CO2 (R07762, EC 2.3.1.179, 2.3.1.41). Catalysed by 3-oxoacyl-[acyl-carrier-protein] synthase I: IXK98_02895, fabB; 3-oxoacyl-[acyl-carrier-protein] synthase II: IXK98_02910, fabF.
* 3-Oxostearoyl-[acp] => (3R)-3-Hydroxyoctadecanoyl-[acyl-carrier protein]. 3-Oxostearoyl-[acp] + NADPH + H+ <=> (3R)-3-Hydroxyoctadecanoyl-[acyl-carrier protein] + NADP+ (R07763, EC 1.1.1.100). Catalysed by 3-oxoacyl-[acyl-carrier protein] reductase: IXK98_02405, fabG, IXK98_06945.
* (3R)-3-Hydroxyoctadecanoyl-[acyl-carrier protein] => (2E)-Octadecenoyl-[acp]. (3R)-3-Hydroxyoctadecanoyl-[acyl-carrier protein] <=> (2E)-Octadecenoyl-[acp] + H2O (R07764, EC 2.3.1.-, 4.2.1.-). Catalysed by 3-hydroxyacyl-[acyl-carrier-protein] dehydratase: fabZ.
* Links Stearoyl-CoA and Oleoyl-CoA. Stearoyl-CoA + 2 Ferrocytochrome b5 + Oxygen + 2 H+ <=> Oleoyl-CoA + 2 Ferricytochrome b5 + 2 H2O (R02222, EC 1.14.19.1). Catalysed by stearoyl-CoA desaturase (Delta-9 desaturase): IXK98_00335.

Name of this pathway: Fatty acid metabolism - Vibrio europaeus
KEGG pathway veu01212
Class: Pathway map

Modules complete in this genome
* beta-Oxidation, acyl-CoA synthesis (M00086)
* Fatty acid biosynthesis, initiation (M00082)
* Fatty acid biosynthesis, elongation (M00083)
* beta-Oxidation (M00087)
